MetaCyc:vitamin E biosynthesis (tocotrienols) in an organism or community that the file does not name
Subsystem of Model Exported from COBRA Toolbox (emilpaulitz/PCM), a genome-scale metabolic model of an organism or community that the file does not name. It holds 11 reactions and 3 genes.

- Geranylgeranyl_diphosphate + Homogentisate + 0.44804 prot_standard => Diphosphate, Pyrophosphate + 6-Geranylgeranyl-2-methylbenzene-1,4-diol + CO2, carbon dioxide in the chloroplast. geranylgeranyl-diphosphate:homogentisate geranylgeranyltransferase (EC 2.5.1.116), no gene assigned. Imported from aragem model, gpr from Uniprot
- 6-Geranylgeranyl-2-methylbenzene-1,4-diol + 0.513964 prot_Q94FY7 => delta-Tocotrienol in the chloroplast. delta-tocotrienol lyase (decyclizing) (reversible) (EC 5.5.1.24), encoded by At4g32770.
- delta-Tocotrienol + S-Adenosylmethionine + 352546 prot_Q9ZSK1 => H+, proton + beta-Tocotrienol + Adenosylhomocysteine in the chloroplast. S-adenosyl-L-methionine:delta-tocotrienol 5-O-methyltransferase (EC 2.1.1.95), encoded by At1g64970.
- H+, proton + alpha-Tocotrienol + Adenosylhomocysteine + 352546 prot_Q9ZSK1 => gamma-Tocotrienol + S-Adenosylmethionine in the chloroplast. S-adenosyl-L-methionine:gamma-tocotrienol 5-O-methyltransferase (reversible) (EC 2.1.1.95), encoded by At1g64970.
- gamma-Tocotrienol + S-Adenosylmethionine + 352546 prot_Q9ZSK1 => H+, proton + alpha-Tocotrienol + Adenosylhomocysteine in the chloroplast. S-adenosyl-L-methionine:gamma-tocotrienol 5-O-methyltransferase (EC 2.1.1.95), encoded by At1g64970.
- H+, proton + beta-Tocotrienol + Adenosylhomocysteine + 352546 prot_Q9ZSK1 => delta-Tocotrienol + S-Adenosylmethionine in the chloroplast. S-adenosyl-L-methionine:delta-tocotrienol 5-O-methyltransferase (reversible) (EC 2.1.1.95), encoded by At1g64970.
- delta-Tocotrienol + 0.476459 prot_Q94FY7 => 6-Geranylgeranyl-2-methylbenzene-1,4-diol in the chloroplast. delta-tocotrienol lyase (decyclizing) (EC 5.5.1.24), encoded by At4g32770.
- 6-Geranylgeranyl-2-methylbenzene-1,4-diol + S-Adenosylmethionine + 0.150496 prot_Q9LY74 => H+, proton + 6-Geranylgeranyl-2,3-dimethylbenzene-1,4-diol + Adenosylhomocysteine in the chloroplast. S-adenosyl-L-methionine:6-geranylgeranyl-2-methylbenzene-1,4-diol C3-methyltransferase (EC 2.1.1.295), encoded by At3g63410.
- H+, proton + 6-Geranylgeranyl-2,3-dimethylbenzene-1,4-diol + Adenosylhomocysteine + 0.136487 prot_Q9LY74 => 6-Geranylgeranyl-2-methylbenzene-1,4-diol + S-Adenosylmethionine in the chloroplast. S-adenosyl-L-methionine:6-geranylgeranyl-2-methylbenzene-1,4-diol C3-methyltransferase (reversible) (EC 2.1.1.295), encoded by At3g63410.
- 6-Geranylgeranyl-2,3-dimethylbenzene-1,4-diol + 0.432861 prot_Q94FY7 => gamma-Tocotrienol in the chloroplast. gamma-tocotrienol lyase (decyclizing) (reversible) (EC 5.5.1.24), encoded by At4g32770.
- gamma-Tocotrienol + 0.438621 prot_Q94FY7 => 6-Geranylgeranyl-2,3-dimethylbenzene-1,4-diol in the chloroplast. gamma-tocotrienol lyase (decyclizing) (EC 5.5.1.24), encoded by At4g32770.